# Cardiolipin Biosynthesis CL(16:0/18:0/22:6(4Z,7Z,10Z,13Z,16Z,19Z)/22:6(4Z,7Z,10Z,13Z,16Z,19Z)) (SMP0077344, PW078360)

Organism: Bos taurus
Category: Metabolic

## Description
Cardiolipin (CL) is an important component of the inner mitochondrial membrane where it constitutes about 20% of the total lipid composition. It is essential for the optimal function of numerous enzymes that are involved in mitochondrial energy metabolism. (Wikipedia) Cardiolipin biosynthesis occurs mainly in the mitochondria, but there also exists an alternative synthesis route for CDP-diacylglycerol that takes place in the endoplasmic reticulum. This second route may supplement this pathway. All membrane-localized enzymes are coloured dark green in the image. First, dihydroxyacetone phosphate (or glycerone phosphate) from glycolysis is used by the cytosolic enzyme glycerol-3-phosphate dehydrogenase [NAD(+)] to synthesize sn-glycerol 3-phosphate. Second, the mitochondrial outer membrane enzyme glycerol-3-phosphate acyltransferase esterifies an acyl-group to the sn-1 position of sn-glycerol 3-phosphate to form 1-acyl-sn-glycerol 3-phosphate (lysophosphatidic acid or LPA). Third, the enzyme 1-acyl-sn-glycerol-3-phosphate acyltransferase converts LPA into phosphatidic acid (PA or 1,2-diacyl-sn-glycerol 3-phosphate) by esterifying an acyl-group to the sn-2 position of the glycerol backbone. PA is then transferred to the inner mitochondrial membrane to continue cardiolipin synthesis. Fourth, magnesium-dependent phosphatidate cytidylyltransferase catalyzes the conversion of PA into CDP-diacylglycerol. Fifth, CDP-diacylglycerol--glycerol-3-phosphate 3-phosphatidyltransferase synthesizes phosphatidylglycerophosphate (PGP). Sixth, phosphatidylglycerophosphatase and protein-tyrosine phosphatase dephosphorylates PGP to form phosphatidylglycerol (PG). Last, cardiolipin synthase catalyzes the synthesis of cardiolipin by transferring a phosphatidyl group from a second CDP-diacylglycerol to PG. It requires a divalent metal cation cofactor.

## Reactions and transport
1. NADH + Dihydroxyacetone phosphate + Hydrogen Ion => NAD + Glycerol 3-phosphate; catalysed by Glycerol-3-phosphate dehydrogenase [NAD(+)], cytoplasmic (GPD1)
2. Palmityl-CoA + Glycerol 3-phosphate => Coenzyme A + LPA(16:0/0:0); catalysed by Dihydroxyacetone phosphate acyltransferase (GNPAT)
3. Stearoyl-CoA + LPA(16:0/0:0) => Coenzyme A + PA(16:0/18:0); catalysed by 1-acyl-sn-glycerol-3-phosphate acyltransferase delta (AGPAT4)
4. Transport: PA(16:0/18:0) [Mitochondrial Outer Membrane] => PA(16:0/18:0) [Mitochondrial Inner Membrane]
5. Cytidine triphosphate + PA(16:0/18:0) => CDP-DG(16:0/18:0) + Pyrophosphate; catalysed by Phosphatidate cytidylyltransferase 2 (CDS2); EC 2.7.7.41
6. CDP-DG(16:0/18:0) + Glycerol 3-phosphate => Cytidine monophosphate + PGP(16:0/18:0); catalysed by CDP-diacylglycerol--glycerol-3-phosphate 3-phosphatidyltransferase, mitochondrial (PGS1); EC 2.7.8.5
7. Water + PGP(16:0/18:0) => PG(16:0/18:0) + Phosphate; catalysed by Protein tyrosine phosphatase, mitochondrial 1 (PTPMT1)
8. PG(16:0/18:0) + CDP-DG(22:6(4Z,7Z,10Z,13Z,16Z,19Z)/22:6(4Z,7Z,10Z,13Z,16Z,19Z)) => Cytidine monophosphate + CL(16:0/18:0/22:6(4Z,7Z,10Z,13Z,16Z,19Z)/22:6(4Z,7Z,10Z,13Z,16Z,19Z)); catalysed by CRLS1 protein (CRLS1)

## Linked pathways
Glycolysis via Dihydroxyacetone phosphate

## Proteins
Glycerol-3-phosphate dehydrogenase [NAD(+)], cytoplasmic (GPD1, Q5EA88); Phosphatidate cytidylyltransferase 2 (CDS2, A0JNC1); Dihydroxyacetone phosphate acyltransferase (GNPAT, A4IF87); CDP-diacylglycerol--glycerol-3-phosphate 3-phosphatidyltransferase, mitochondrial (PGS1, Q2KJ28); CRLS1 protein (CRLS1, A5PJS7); Protein tyrosine phosphatase, mitochondrial 1 (PTPMT1, Q2NKZ7); 1-acyl-sn-glycerol-3-phosphate acyltransferase delta (AGPAT4, Q5E9R2)

## Metabolites
CDP-DG(16:0/18:0); CDP-DG(22:6(4Z,7Z,10Z,13Z,16Z,19Z)/22:6(4Z,7Z,10Z,13Z,16Z,19Z)); CL(16:0/18:0/22:6(4Z,7Z,10Z,13Z,16Z,19Z)/22:6(4Z,7Z,10Z,13Z,16Z,19Z)); Coenzyme A; Cytidine monophosphate; Cytidine triphosphate; Dihydroxyacetone phosphate; Glycerol 3-phosphate; Hydrogen Ion; LPA(16:0/0:0); NAD; NADH; PA(16:0/18:0); PG(16:0/18:0); PGP(16:0/18:0); Palmityl-CoA; Phosphate; Pyrophosphate; Stearoyl-CoA; Water